AGORA2 Streptococcus pneumoniae GA44194: Thiamine metabolism
Organism: Streptococcus pneumoniae GA44194
9 reactions and 12 genes.

1. tRNA uracil 4-sulfurtransferase
   Adenylyl-[ThiS protein] + S-sulfanylcysteine-[IscS protein] + Nicotinamide adenine dinucleotide phosphate - reduced <=> AMP + HS-[IscS protein] + Nicotinamide adenine dinucleotide phosphate + Thiocarboxy-[ThiS protein]  (cytosol)
   Genes: 760821.3.820_15.peg

2. thiazole phosphate synthesis
   ATP + L-cysteine + 1-deoxy-D-xylulose 5-phosphate + L-tyrosine => 4-Hydroxy-benzyl alcohol + 4-Methyl-5-(2-phosphoethyl)-thiazole + L-alanine + AMP + Carbon dioxide + Water + proton + Diphosphate  (cytosol)
   Genes: unknown genes and SPAR80_RS08355

3. thiamine-phosphate diphosphorylase, EC 2.5.1.3
   2-Methyl-4-amino-5-hydroxymethylpyrimidine diphosphate + 4-Methyl-5-(2-phosphoethyl)-thiazole + proton => Diphosphate + Thiamin monophosphate  (cytosol)
   Genes: SPAR80_RS06640 or SPAR80_RS06605

4. Thiamine-phosphate diphosphorylase
   2-Methyl-4-amino-5-hydroxymethylpyrimidine diphosphate + 4-Methyl-5-[2-(phosphonooxy)ethyl]-1,3-thiazole-2-carboxylate + 2 proton <=> Carbon dioxide + Diphosphate + Thiamin monophosphate  (cytosol)
   Genes: 760821.3.666_5.peg or 760821.3.673_5.peg

5. Thiamin Pyrophosphokinase (Ec 2.7.6.2)
   ATP + Thiamin => AMP + proton + Thiamine diphosphate  (cytosol)
   Genes: SPAR80_RS12595

6. thiaminase, EC 3.5.99.2
   Water + Thiamin => 4-Amino-5-hydroxymethyl-2-methylpyrimidine + 4-Methyl-5-(2-hydroxyethyl)-thiazole + proton  (cytosol)
   Genes: SPAR80_RS06625

7. hydroxymethylpyrimidine kinase (ATP), EC 2.7.1.49
   4-Amino-5-hydroxymethyl-2-methylpyrimidine + ATP => 4-Amino-2-methyl-5-phosphomethylpyrimidine + ADP + proton  (cytosol)
   Genes: SPAR80_RS06645

8. phosphomethylpyrimidine kinase, EC 2.7.4.7
   4-Amino-2-methyl-5-phosphomethylpyrimidine + ATP => 2-Methyl-4-amino-5-hydroxymethylpyrimidine diphosphate + ADP  (cytosol)
   Genes: 760821.3.674_18.peg

9. hydroxyethylthiazole kinase, EC 2.7.1.50
   4-Methyl-5-(2-hydroxyethyl)-thiazole + ATP => 4-Methyl-5-(2-phosphoethyl)-thiazole + ADP + proton  (cytosol)
   Genes: SPAR80_RS06635 or SPAR80_RS06600